Galactose metabolism - Escherichia coli B REL606
KEGG pathway ebr00052
Organism: Escherichia coli B REL606 (Prokaryotes > Bacteria > Enterobacteria > Escherichia)
Derived from the reference map by orthology, which does not show that the pathway is active here.
Class: Metabolism > Carbohydrate metabolism

Galactose degradation, Leloir pathway, galactose => alpha-D-glucose-1P (module M00632, complete in this genome)
Step 1: D-Galactose <=> alpha-D-Galactose (R10619, EC 5.1.3.3). Catalysed by aldose 1-epimerase: galM (ECB_00709).
Step 2: alpha-D-Galactose => alpha-D-Galactose 1-phosphate. ATP + alpha-D-Galactose <=> ADP + alpha-D-Galactose 1-phosphate (R01092, EC 2.7.1.6). Catalysed by galactokinase: galK (ECB_00710).
Step 3: alpha-D-Galactose 1-phosphate + UDP-glucose <=> UDP-alpha-D-galactose + D-Glucose 1-phosphate. UDP-glucose + alpha-D-Galactose 1-phosphate <=> D-Glucose 1-phosphate + UDP-alpha-D-galactose (R00955, EC 2.7.7.12). Catalysed by UDPglucose--hexose-1-phosphate uridylyltransferase: galT (ECB_00711).
Step 4: UDP-alpha-D-galactose <=> UDP-glucose. UDP-glucose <=> UDP-alpha-D-galactose (R00291, EC 5.1.3.2). Catalysed by UDP-glucose 4-epimerase: galE (ECB_00712).

Galactonate degradation, De Ley-Doudoroff pathway, galactonate => glycerate-3P (module M00552, complete in this genome)
Step 1: D-Galactonate => 2-Dehydro-3-deoxy-D-galactonate. D-Galactonate <=> 2-Dehydro-3-deoxy-D-galactonate + H2O (R03033, EC 4.2.1.6). Catalysed by galactonate dehydratase: dgoD (ECB_03575).
Step 2: 2-Dehydro-3-deoxy-D-galactonate => 2-Dehydro-3-deoxy-6-phospho-D-galactonate. ATP + 2-Dehydro-3-deoxy-D-galactonate <=> ADP + 2-Dehydro-3-deoxy-6-phospho-D-galactonate (R03387, EC 2.7.1.58). Catalysed by 2-dehydro-3-deoxygalactonokinase: dgoK (ECB_03577), ECB_03723.
Step 3: 2-Dehydro-3-deoxy-6-phospho-D-galactonate => D-Glyceraldehyde 3-phosphate. 2-Dehydro-3-deoxy-6-phospho-D-galactonate <=> Pyruvate + D-Glyceraldehyde 3-phosphate (R01064, EC 4.1.2.21). Catalysed by 2-dehydro-3-deoxyphosphogalactonate aldolase: dgoA (ECB_03576), ECB_03722.
Step 4: D-Glyceraldehyde 3-phosphate => 3-Phospho-D-glyceroyl phosphate. D-Glyceraldehyde 3-phosphate + Orthophosphate + NAD+ <=> 3-Phospho-D-glyceroyl phosphate + NADH + H+ (R01061, EC 1.2.1.12). Catalysed by glyceraldehyde 3-phosphate dehydrogenase (phosphorylating): gapC (ECB_01371), gapA (ECB_01748).
Step 5: 3-Phospho-D-glyceroyl phosphate => 3-Phospho-D-glycerate. ATP + 3-Phospho-D-glycerate <=> ADP + 3-Phospho-D-glyceroyl phosphate (R01512, EC 2.7.2.3). Catalysed by phosphoglycerate kinase: pgk (ECB_02757).

Further reactions
D-Tagatose 6-phosphate <=> D-Tagatose 1,6-bisphosphate. D-Tagatose 6-phosphate + ATP <=> D-Tagatose 1,6-bisphosphate + ADP (R03236, EC 2.7.1.11). Catalysed by 6-phosphofructokinase 1: pfkA (ECB_03801); 6-phosphofructokinase 2: pfkB (ECB_01692).
D-Tagatose 1,6-bisphosphate <=> Glycerone phosphate + D-Glyceraldehyde 3-phosphate (R01069, EC 4.1.2.40). Catalysed by tagatose 1,6-diphosphate aldolase GatY/KbaY: gatY (ECB_02024), agaY (ECB_03004); D-tagatose-1,6-bisphosphate aldolase subunit GatZ/KbaZ: agaZ (ECB_02997).
D-Tagatose 6-phosphate <=> D-Tagatose 1,6-bisphosphate. CTP + D-Tagatose 6-phosphate <=> CDP + D-Tagatose 1,6-bisphosphate (R03237, EC 2.7.1.11). Catalysed by 6-phosphofructokinase 1: pfkA; 6-phosphofructokinase 2: pfkB.
D-Tagatose 6-phosphate <=> D-Tagatose 1,6-bisphosphate. UTP + D-Tagatose 6-phosphate <=> UDP + D-Tagatose 1,6-bisphosphate (R03238, EC 2.7.1.11). Catalysed by 6-phosphofructokinase 1: pfkA; 6-phosphofructokinase 2: pfkB.
D-Tagatose 6-phosphate <=> D-Tagatose 1,6-bisphosphate. ITP + D-Tagatose 6-phosphate <=> IDP + D-Tagatose 1,6-bisphosphate (R03239, EC 2.7.1.11). Catalysed by 6-phosphofructokinase 1: pfkA; 6-phosphofructokinase 2: pfkB.
Galactitol => Galactitol 1-phosphate. Galactitol + Protein N(pi)-phospho-L-histidine <=> Galactitol 1-phosphate + Protein histidine (R05570, EC 2.7.1.200). Catalysed by galactitol PTS system EIIA component: gatA (ECB_02020), sgcA (ECB_04167); galactitol PTS system EIIB component: gatB (ECB_02019), sgcB (ECB_04170); galactitol PTS system EIIC component: gatC (ECB_02018), sgcC (ECB_04169).
Galactitol 1-phosphate => D-Tagatose 6-phosphate. Galactitol 1-phosphate + NAD+ <=> D-Tagatose 6-phosphate + NADH + H+ (R05571, EC 1.1.1.251). Catalysed by galactitol-1-phosphate 5-dehydrogenase: gatD (ECB_02017).
D-Galactose <=> D-Tagatose (R13545, EC 5.3.1.4). Catalysed by L-arabinose isomerase: araA (ECB_00064).
Lactose => alpha-D-Glucose + D-Galactose. Lactose + H2O <=> alpha-D-Glucose + D-Galactose (R01678, EC 3.2.1.23). Catalysed by beta-galactosidase: lacZ (ECB_00298); evolved beta-galactosidase subunit alpha: ebgA (ECB_02945); evolved beta-galactosidase subunit beta: ebgC (ECB_02946).
alpha-D-Glucose <=> alpha-D-Glucose 6-phosphate. ATP + alpha-D-Glucose <=> ADP + alpha-D-Glucose 6-phosphate (R01786, EC 2.7.1.2). Catalysed by glucokinase: glk (ECB_02298).
Galactan => D-Galactose. Galactan + H2O <=> D-Galactose + Galactan (R01105, EC 3.2.1.23). Catalysed by beta-galactosidase: lacZ.
alpha-D-Galactosyl-(1->3)-1D-myo-inositol <=> D-Galactose + myo-Inositol. alpha-D-Galactosyl-(1->3)-1D-myo-inositol + H2O <=> myo-Inositol + D-Galactose (R01194, EC 3.2.1.22). Catalysed by alpha-galactosidase: melA (ECB_03990).
Raffinose => Sucrose. Raffinose + H2O <=> D-Galactose + Sucrose (R01103, EC 3.2.1.22). Catalysed by alpha-galactosidase: melA.
Sucrose => D-Glucose + D-Fructose. Sucrose + H2O <=> D-Fructose + D-Glucose (R00801, EC 3.2.1.20). Catalysed by alpha-glucosidase: malZ (ECB_00351), ECB_03521.
Melibiose => D-Galactose + D-Glucose. Melibiose + H2O <=> D-Galactose + D-Glucose (R01101, EC 3.2.1.22). Catalysed by alpha-galactosidase: melA.
Stachyose => D-Galactose + Raffinose. Stachyose + H2O <=> Raffinose + D-Galactose (R03634, EC 3.2.1.22). Catalysed by alpha-galactosidase: melA.
D-Gal alpha 1->6D-Gal alpha 1->6D-Glucose => Melibiose + D-Galactose. D-Gal alpha 1->6D-Gal alpha 1->6D-Glucose + H2O <=> D-Galactose + Melibiose (R05549, EC 3.2.1.22). Catalysed by alpha-galactosidase: melA.
D-Glucose 1-phosphate <=> UDP-glucose. UTP + D-Glucose 1-phosphate <=> Diphosphate + UDP-glucose (R00289, EC 2.7.7.9). Catalysed by UTP--glucose-1-phosphate uridylyltransferase: galU (ECB_01212), galF (ECB_01948).
D-Glucose 1-phosphate <=> alpha-D-Glucose 6-phosphate (R00959, EC 5.4.2.2). Catalysed by phosphoglucomutase: pgm (ECB_00645).
3-beta-D-Galactosyl-sn-glycerol <=> Glycerol + D-Galactose. 3-beta-D-Galactosyl-sn-glycerol + H2O <=> D-Galactose + Glycerol (R01104, EC 3.2.1.22). Catalysed by alpha-galactosidase: melA.
Epimelibiose <=> D-Mannose + D-Galactose. Epimelibiose + H2O <=> D-Mannose + D-Galactose (R01329, EC 3.2.1.22). Catalysed by alpha-galactosidase: melA.
Melibiitol <=> D-Sorbitol + D-Galactose. Melibiitol + H2O <=> D-Sorbitol + D-Galactose (R02926, EC 3.2.1.22). Catalysed by alpha-galactosidase: melA.
N-Acetyl-D-galactosamine => N-Acetyl-D-galactosamine 6-phosphate. N-Acetyl-D-galactosamine + Protein N(pi)-phospho-L-histidine <=> N-Acetyl-D-galactosamine 6-phosphate + Protein histidine (R08366, EC 2.7.1.-). Catalysed by N-acetylgalactosamine PTS system EIIA component: agaF (ECB_03001); N-acetylgalactosamine PTS system EIIB component: agaV (ECB_02998); N-acetylgalactosamine PTS system EIIC component: agaW (ECB_02999); N-acetylgalactosamine PTS system EIID component: agaE (ECB_03000).
N-Acetyl-D-galactosamine 6-phosphate => D-Galactosamine 6-phosphate. N-Acetyl-D-galactosamine 6-phosphate + H2O <=> D-Galactosamine 6-phosphate + Acetate (R05168, EC 3.5.1.-). Catalysed by N-acetylgalactosamine-6-phosphate deacetylase: agaA (ECB_03002).
D-Galactosamine 6-phosphate => D-Tagatose 6-phosphate. D-Galactosamine 6-phosphate + H2O <=> D-Tagatose 6-phosphate + Ammonia (R08365, EC 3.5.99.-). Catalysed by D-galactosamine 6-phosphate deaminase/isomerase: agaS (ECB_03003).
D-Galactosamine => D-Galactosamine 6-phosphate. D-Galactosamine + Protein N(pi)-phospho-L-histidine <=> D-Galactosamine 6-phosphate + Protein histidine (R08367, EC 2.7.1.-). Catalysed by N-acetylgalactosamine PTS system EIIA component: agaF; galactosamine PTS system EIIB component: agaB (ECB_03005); galactosamine PTS system EIIC component: agaC (ECB_03006); galactosamine PTS system EIID component: agaD (ECB_03007).

Modules complete in this genome
Galactonate degradation, De Ley-Doudoroff pathway, galactonate => glycerate-3P (M00552)
Galactose degradation, Leloir pathway, galactose => alpha-D-glucose-1P (M00632)
UDP-Gal biosynthesis, Gal => UDP-Gal (M00554)
